Amino sugar and nucleotide sugar metabolism in Gemmiger formicilis (metagenomic species pangenome msp_0374)
Subsystem of Gut microbiome atlas model msp_0374, a genome-scale metabolic model of Gemmiger formicilis (metagenomic species pangenome msp_0374). It holds 28 reactions.
The model file names no subsystems; reactions are grouped by the subsystem or pathway that their identifiers have in BiGG, VMH, KEGG or MetaCyc, so a group may be only a fragment of its pathway.

reaction | equation | compartment | EC | gene rule | PMID
Hexosaminidase | H2O + Chitobiose -> 2 N-Acetyl-D-glucosamine | cytosol | 3.2.1.52 | - | -
ATP:N-acetyl-D-glucosamine 6-phosphotransferase | ATP + N-Acetyl-D-glucosamine -> ADP + N-Acetyl-D-glucosamine 6-phosphate | cytosol | 2.7.1.59 | - | -
N-Acetyl-D-glucosamine-6-phosphate amidohydrolase | H2O + N-Acetyl-D-glucosamine 6-phosphate -> Acetate + D-Glucosamine phosphate | cytosol | 3.5.1.25 | - | -
D-Glucosamine-6-phosphate ketol-isomerase(deaminating) | H2O + D-Glucosamine phosphate <-> NH3 + D-fructose-6-phosphate | cytosol | 3.5.99.6 | - | -
D-Glucosamine 1-phosphate 1,6-phosphomutase | D-Glucosamine1-phosphate <-> D-Glucosamine phosphate | cytosol | 5.4.2.10, 5.4.2.2 | - | -
N-Acetyl-D-glucosamine 6-phosphate 2-epimerase | N-Acetyl-D-glucosamine 6-phosphate <-> N-Acetylmannosamine 6-phosphate | cytosol | 5.1.3.9 | - | -
N-Acetylneuraminate 9-phosphate pyruvate-lyase | H2O + Phosphoenolpyruvate + N-Acetylmannosamine 6-phosphate -> Phosphate + H+ + N-Acetylneuraminate 9-phosphate | cytosol | 2.5.1.56, 2.5.1.57 | - | -
Protein-N(pai)-phosphohistidine:sugar N(pai)-phosphotransferase | H+ + N-Acetyl-D-glucosamine + Protein N-pros-phosphohistidine -> N-Acetyl-D-glucosamine 6-phosphate + Protein histidine | cytosol | 2.7.1.69 | - | -
Protein-N(pai)-phosphohistidine:sugar N(pai)-phosphotransferase | N-Acetylmuramate + Protein N-pros-phosphohistidine <-> Protein histidine + MurNAc 6-phosphate | cytosol | 2.7.1.69 | - | -
N-acetylmuramate 6-phosphate hydrolase | H2O + MurNAc 6-phosphate -> D-Lactate + N-Acetyl-D-glucosamine 6-phosphate | cytosol | 4.2.1.126 | - | -
ATP:D-glucosamine phosphotransferase | ATP + GLUM -> ADP + D-Glucosamine phosphate | cytosol | 2.7.1.1, 2.7.1.8 | - | -
CDPglucose 4,6-hydro-lyase | CDP-glucose -> H2O + CDP-4-dehydro-6-deoxy-D-glucose | cytosol | 4.2.1.45 | - | -
CDP-4-dehydro-3,6-dideoxy-D-glucose:NAD+ 3-oxydoreductase | NADH + H+ + CDP-4-dehydro-6-deoxy-D-glucose -> H2O + NAD + CDP-4-dehydro-3,6-dideoxy-D-glucose | cytosol | 1.17.1.1 | - | -
CDP-4-dehydro-3,6-dideoxy-D-glucose:NADP+ 3-oxydoreductase | NADPH + H+ + CDP-4-dehydro-6-deoxy-D-glucose -> H2O + NADP + CDP-4-dehydro-3,6-dideoxy-D-glucose | cytosol | 1.17.1.1 | - | -
Acetyl-CoA:D-glucosamine-1-phosphate N-acetyltransferase | Acetyl-CoA + D-Glucosamine1-phosphate -> CoA + H+ + N-Acetyl-D-glucosamine1-phosphate | cytosol | 2.3.1.157, 2.3.1.4 | - | -
UTP:N-acetyl-alpha-D-glucosamine-1-phosphate uridylyltransferase | UTP + N-Acetyl-D-glucosamine1-phosphate <-> PPi + UDP-N-acetylglucosamine | cytosol | 2.7.7.23 | - | -
UDP-N-acetyl-D-glucosamine 4-epimerase | UDP-N-acetylglucosamine <-> UDP-N-acetyl-D-galactosamine | cytosol | 5.1.3.7 | - | -
rxn04703 | H2O + 2 NAD + UDP-N-acetyl-D-galactosamine -> 2 NADH + 3 H+ + UDP-N-acetyl-D-galactosaminuronic acid | cytosol | 1.1.1.- | - | -
UDP-N-acetyl-D-glucosamine 2-epimerase | UDP-N-acetylglucosamine <-> UDP-N-acetyl-D-mannosamine | cytosol | 5.1.3.14 | - | -
rxn01953 | H2O + UDP-N-acetyl-D-mannosamine -> UDP + N-Acetyl-D-mannosamine | cytosol | 3.1.4.-, 5.1.3.14 | - | -
N-Acetylneuraminate pyruvate-lyase (pyruvate-phosphorylating) | H2O + Phosphoenolpyruvate + N-Acetyl-D-mannosamine -> Phosphate + H+ + Neu5Ac | cytosol | 2.5.1.56, 4.1.3.19 | - | -
N-Acetylneuraminate pyruvate-lyase | Neu5Ac <-> Pyruvate + N-Acetyl-D-mannosamine | cytosol | 4.1.3.3 | - | -
UDP-N-acetyl-D-mannosamine:NAD+ 1-oxidoreductase | H2O + 2 NAD + UDP-N-acetyl-D-mannosamine -> 2 NADH + 3 H+ + UDP-N-acetyl-D-mannosaminouronate | cytosol | 1.1.1.- | - | -
Phosphoenolpyruvate:UDP-N-acetyl-D-glucosamine | UDP-N-acetylglucosamine + Phosphoenolpyruvate <-> Phosphate + H+ + UDP-N-acetylglucosamine enolpyruvate | cytosol | 2.5.1.7 | - | -
UDP-N-acetylmuramate:NADP+ oxidoreductase | NADH + H+ + UDP-N-acetylglucosamine enolpyruvate -> NAD + UDP-MurNAc | cytosol | 1.1.1.158 | - | -
UDP-N-acetylmuramate:NADP+ oxidoreductase | NADPH + H+ + UDP-N-acetylglucosamine enolpyruvate -> NADP + UDP-MurNAc | cytosol | 1.1.1.158 | - | -
rxn07474 | 2-Oxoglutarate + UDP-L-Ara4N -> L-Glutamate + UDP-L-Ara4O | cytosol | 2.6.1.- | - | -
rxn07476 | Undecaprenylphosphate + UDP-L-Ara4FN <-> UDP + Undecaprenyl phosphate alpha-L-Ara4FN | cytosol | 2.7.8.- | - | -